# Metabolic pathways - Bombus huntii (Hunt bumble bee) (part 3 of 9)
KEGG pathway bhun01100
Organism: Bombus huntii (Hunt bumble bee) (Eukaryotes > Animals > Insects > Hymenoptera)
Genes are placed on KEGG's reference pathway by orthology. The organism may not use every step.

[C1-unit interconversion, eukaryotes (module M00141, complete in this genome)]
(3) 5,10-Methenyltetrahydrofolate <=> 10-Formyltetrahydrofolate. 5,10-Methenyltetrahydrofolate + H2O <=> 10-Formyltetrahydrofolate + H+ (R01655, EC 3.5.4.9). Catalysed by methylenetetrahydrofolate dehydrogenase (NADP+) / methenyltetrahydrofolate cyclohydrolase / formyltetrahydrofolate synthetase: pug; methylenetetrahydrofolate dehydrogenase(NAD+) / 5,10-methenyltetrahydrofolate cyclohydrolase: Nmdmc.
(4) 10-Formyltetrahydrofolate <=> Tetrahydrofolate. Tetrahydrofolate + Formate + ATP <=> ADP + Orthophosphate + 10-Formyltetrahydrofolate (R00943, EC 6.3.4.3). Catalysed by methylenetetrahydrofolate dehydrogenase (NADP+) / methenyltetrahydrofolate cyclohydrolase / formyltetrahydrofolate synthetase: pug.

[Tyrosine degradation, tyrosine => homogentisate (module M00044, complete in this genome)]
(1) L-Tyrosine <=> 3-(4-Hydroxyphenyl)pyruvate. L-Tyrosine + 2-Oxoglutarate <=> 3-(4-Hydroxyphenyl)pyruvate + L-Glutamate (R00734, EC 2.6.1.1, 2.6.1.5). Catalysed by tyrosine aminotransferase: Tat (126871493); aspartate aminotransferase, cytoplasmic: Got1 (126870074); aspartate aminotransferase, mitochondrial: Got2 (126864486).
(2) 3-(4-Hydroxyphenyl)pyruvate <=> Homogentisate. 3-(4-Hydroxyphenyl)pyruvate + Oxygen <=> Homogentisate + CO2 (R02521, EC 1.13.11.27). Catalysed by 4-hydroxyphenylpyruvate dioxygenase: Hpd (126865329).
(3) Homogentisate <=> 4-Maleylacetoacetate. Homogentisate + Oxygen <=> 4-Maleylacetoacetate (R02519, EC 1.13.11.5). Catalysed by homogentisate 1,2-dioxygenase: hgo (126864812).
(4) 4-Maleylacetoacetate <=> 4-Fumarylacetoacetate (R03181, EC 5.2.1.2). Catalysed by maleylacetoacetate isomerase: 126872066.
(5) 4-Fumarylacetoacetate <=> Acetoacetate + Fumarate. Acetoacetate + Fumarate <=> 4-Fumarylacetoacetate + H2O (R01364, EC 3.7.1.2). Catalysed by fumarylacetoacetase: Faa (126872325).

[Coenzyme A biosynthesis, pantothenate => CoA (module M00120, complete in this genome)]
(1) Pantothenate <=> D-4'-Phosphopantothenate. ATP + Pantothenate <=> ADP + D-4'-Phosphopantothenate (R03018, EC 2.7.1.33). Catalysed by type II pantothenate kinase: fbl (126870550).
(2) D-4'-Phosphopantothenate <=> (R)-4'-Phosphopantothenoyl-L-cysteine. ATP + D-4'-Phosphopantothenate + L-Cysteine <=> AMP + Diphosphate + (R)-4'-Phosphopantothenoyl-L-cysteine (R04230, EC 6.3.2.51). Catalysed by phosphopantothenate---cysteine ligase (ATP): Ppcs (126867813).
(3) (R)-4'-Phosphopantothenoyl-L-cysteine <=> Pantetheine 4'-phosphate. (R)-4'-Phosphopantothenoyl-L-cysteine <=> Pantetheine 4'-phosphate + CO2 (R03269, EC 4.1.1.36). Catalysed by phosphopantothenoylcysteine decarboxylase: Ppcdc (126865720).
(4) Pantetheine 4'-phosphate <=> Dephospho-CoA. ATP + Pantetheine 4'-phosphate <=> Diphosphate + Dephospho-CoA (R03035, EC 2.7.7.3). Catalysed by phosphopantetheine adenylyltransferase / dephospho-CoA kinase: Ppat-Dpck (126872039).
(5) Dephospho-CoA <=> CoA. ATP + Dephospho-CoA <=> ADP + CoA (R00130, EC 2.7.1.24). Catalysed by phosphopantetheine adenylyltransferase / dephospho-CoA kinase: Ppat-Dpck.

[Sphingosine biosynthesis (module M00099, complete in this genome)]
(1) Palmitoyl-CoA <=> 3-Dehydrosphinganine. Palmitoyl-CoA + L-Serine <=> 3-Dehydrosphinganine + CoA + CO2 (R01281, EC 2.3.1.50). Catalysed by serine palmitoyltransferase: lace (126865676), Spt-I (126867011).
(2) 3-Dehydrosphinganine <=> Sphinganine. Sphinganine + NADP+ <=> 3-Dehydrosphinganine + NADPH + H+ (R02978, EC 1.1.1.102). Catalysed by 3-dehydrosphinganine reductase: Kdsr (126878369).
(3) Sphinganine <=> Dihydroceramide. Acyl-CoA + Sphinganine <=> CoA + Dihydroceramide (R06517, EC 2.3.1.291). Catalysed by sphingoid base N-palmitoyltransferase: schlank (126866879).
(4) Dihydroceramide <=> N-Acylsphingosine. Dihydroceramide + 2 Ferrocytochrome b5 + Oxygen + 2 H+ <=> N-Acylsphingosine + 2 Ferricytochrome b5 + 2 H2O (R06519, EC 1.14.19.17). Catalysed by sphingolipid 4-desaturase/C4-monooxygenase: ifc (126875409).
(5) N-Acylsphingosine <=> Sphingosine. N-Acylsphingosine + H2O <=> Fatty acid + Sphingosine (R01494, EC 3.5.1.23). Catalysed by alkaline ceramidase: bwa (126869464); neutral ceramidase: CDase (126874103).

[N-glycan precursor trimming (module M00073, complete in this genome)]
(1) (Glc)3 (GlcNAc)2 (Man)9 (Asn)1 <=> (Glc)2 (GlcNAc)2 (Man)9 (Asn)1. H2O + G00009 <=> beta-D-Glucose + G00171 (R05979, EC 3.2.1.106). Catalysed by mannosyl-oligosaccharide glucosidase: GCS1 (126870356).
(2) (Glc)2 (GlcNAc)2 (Man)9 (Asn)1 <=> (Glc)1 (GlcNAc)2 (Man)9 (Asn)1. H2O + G00171 <=> D-Glucose + G00010 (R05980, EC 3.2.1.207). Catalysed by mannosyl-oligosaccharide alpha-1,3-glucosidase: GCS2alpha (126869296).
(3) (Glc)1 (GlcNAc)2 (Man)9 (Asn)1 <=> (GlcNAc)2 (Man)9 (Asn)1. H2O + G00010 <=> D-Glucose + G00011 (R05981, EC 3.2.1.207). Catalysed by mannosyl-oligosaccharide alpha-1,3-glucosidase: GCS2alpha.
(4) (GlcNAc)2 (Man)9 (Asn)1 <=> (GlcNAc)2 (Man)8 (Asn)1. H2O + G00011 <=> D-Mannose + G10694 (R06722, EC 3.2.1.209). Catalysed by endoplasmic reticulum Man9GlcNAc2 1,2-alpha-mannosidase: alpha-Man-Ib (126873130).
(5) (GlcNAc)2 (Man)8 (Asn)1 <=> (GlcNAc)2 (Man)5 (Asn)1. G10694 + 3 H2O <=> G00012 + 3 D-Mannose (R12479, EC 3.2.1.113). Catalysed by mannosyl-oligosaccharide alpha-1,2-mannosidase: alpha-Man-Ia (126867884).

[Molybdenum cofactor biosynthesis, GTP => molybdenum cofactor (module M00880, complete in this genome)]
(1) GTP <=> (8S)-3',8-Cyclo-7,8-dihydroguanosine 5'-triphosphate. GTP + S-Adenosyl-L-methionine + Reduced acceptor <=> (8S)-3',8-Cyclo-7,8-dihydroguanosine 5'-triphosphate + 5'-Deoxyadenosine + L-Methionine + Acceptor (R09394, EC 4.1.99.22). Catalysed by GTP 3',8-cyclase / cyclic pyranopterin monophosphate synthase: Mocs1 (126868238).
(2) (8S)-3',8-Cyclo-7,8-dihydroguanosine 5'-triphosphate <=> Precursor Z. (8S)-3',8-Cyclo-7,8-dihydroguanosine 5'-triphosphate + H2O <=> Precursor Z + Diphosphate (R11372, EC 4.6.1.17). Catalysed by GTP 3',8-cyclase / cyclic pyranopterin monophosphate synthase: Mocs1.
(3) Precursor Z <=> Molybdopterin. Precursor Z + 2 Thiocarboxy-[sulfur-carrier protein] <=> Molybdopterin + 2 Sulfur-carrier protein (R09395, EC 2.8.1.12). Catalysed by molybdopterin synthase catalytic subunit: 126872073.
(4) Molybdopterin <=> Adenylated molybdopterin. ATP + Molybdopterin <=> Diphosphate + Adenylated molybdopterin (R09726, EC 2.7.7.75). Catalysed by gephyrin: cin (126868644).
(5) Adenylated molybdopterin <=> Molybdoenzyme molybdenum cofactor. Adenylated molybdopterin + Molybdate <=> Molybdoenzyme molybdenum cofactor + AMP + H2O (R09735, EC 2.10.1.1). Catalysed by gephyrin: cin.

[Guanine ribonucleotide degradation, GMP => Urate (module M00959, complete in this genome)]
(1) GMP <=> Guanosine. GMP + H2O <=> Guanosine + Orthophosphate (R01227, EC 3.1.3.5). Catalysed by 5'-nucleotidase: Nt5b; 5'-nucleotidase: 126872975.
(2) Guanosine <=> Guanine. Guanosine + Orthophosphate <=> Guanine + alpha-D-Ribose 1-phosphate (R02147, EC 2.4.2.1). Catalysed by purine-nucleoside phosphorylase: 126867061.
(3) Guanine <=> Xanthine. Guanine + H2O <=> Xanthine + Ammonia (R01676, EC 3.5.4.3). Catalysed by guanine deaminase: DhpD (126868968).
(4) Xanthine <=> Urate. Reaction R02103 (ry, 126874765), as in step 7 of module M00958. Alternatively: Reaction R02107 (ry, 126874765), as in step 7 of module M00958.

[Methionine degradation (module M00035, complete in this genome)]
(1) L-Methionine <=> S-Adenosyl-L-methionine. Orthophosphate + Diphosphate + S-Adenosyl-L-methionine <=> ATP + L-Methionine + H2O (R00177, EC 2.5.1.6). Catalysed by S-adenosylmethionine synthetase: Sam-S (126866964).
(2) S-Adenosyl-L-methionine <=> S-Adenosyl-L-homocysteine. S-Adenosyl-L-methionine + DNA cytosine <=> S-Adenosyl-L-homocysteine + 5-Methylcytosine in DNA (R04858, EC 2.1.1.37). Catalysed by DNA (cytosine-5)-methyltransferase 1: Dnmt1a (126864972), 126866393; DNA (cytosine-5)-methyltransferase 3: Dnmt3 (126868797).
(3) S-Adenosyl-L-homocysteine <=> L-Homocysteine. S-Adenosyl-L-homocysteine + H2O <=> Adenosine + L-Homocysteine (R00192, EC 3.13.2.1). Catalysed by adenosylhomocysteinase: Ahcy (126864295), 126869280.
(4) L-Serine + L-Homocysteine <=> L-Cystathionine. L-Serine + L-Homocysteine <=> L-Cystathionine + H2O (R01290, EC 4.2.1.22). Catalysed by cystathionine beta-synthase: Cbs (126873253).

[Adenine ribonucleotide biosynthesis, IMP => ADP,ATP (module M00049, complete in this genome)]
(1) IMP <=> N6-(1,2-Dicarboxyethyl)-AMP. GTP + IMP + L-Aspartate <=> GDP + Orthophosphate + N6-(1,2-Dicarboxyethyl)-AMP (R01135, EC 6.3.4.4). Catalysed by adenylosuccinate synthase: Adss (126872825).
(2) N6-(1,2-Dicarboxyethyl)-AMP <=> AMP. N6-(1,2-Dicarboxyethyl)-AMP <=> Fumarate + AMP (R01083, EC 4.3.2.2). Catalysed by adenylosuccinate lyase: Adsl.
(3) AMP => ADP. ATP + AMP <=> 2 ADP (R00127, EC 2.7.4.3). Catalysed by adenylate kinase: 126864508, Ak2 (126866212), Ak1 (126869759), 126877025; adenylate kinase: Ak6 (126869208). Alternatively: Nucleoside triphosphate + AMP <=> NDP + ADP (R00333, EC 2.7.4.10). Catalysed by nucleoside-triphosphate--adenylate kinase: Ak3 (126863951).
(4) ADP <=> ATP. ATP + NDP <=> ADP + Nucleoside triphosphate (R00331, EC 2.7.4.6). Catalysed by nucleoside-diphosphate kinase: 126865041, nmdyn-D7, awd.

[Inositol phosphate metabolism, PI=> PIP2 => Ins(1,4,5)P3 => Ins(1,3,4,5)P4 (module M00130, complete in this genome)]
(1) 1-Phosphatidyl-D-myo-inositol <=> 1-Phosphatidyl-1D-myo-inositol 4-phosphate. ATP + 1-Phosphatidyl-D-myo-inositol <=> ADP + 1-Phosphatidyl-1D-myo-inositol 4-phosphate (R03361, EC 2.7.1.67). Catalysed by phosphatidylinositol 4-kinase A: Pi4KIIIalpha (126873688); phosphatidylinositol 4-kinase type 2: Pi4KIIalpha (126870624); phosphatidylinositol 4-kinase B: fwd (126871074).
(2) 1-Phosphatidyl-1D-myo-inositol 4-phosphate <=> 1-Phosphatidyl-D-myo-inositol 4,5-bisphosphate. ATP + 1-Phosphatidyl-1D-myo-inositol 4-phosphate <=> ADP + 1-Phosphatidyl-D-myo-inositol 4,5-bisphosphate (R03469, EC 2.7.1.68). Catalysed by 1-phosphatidylinositol-4-phosphate 5-kinase: PIP5K59B (126869783).
(3) 1-Phosphatidyl-D-myo-inositol 4,5-bisphosphate <=> D-myo-Inositol 1,4,5-trisphosphate. 1-Phosphatidyl-D-myo-inositol 4,5-bisphosphate + H2O <=> D-myo-Inositol 1,4,5-trisphosphate + 1,2-Diacyl-sn-glycerol (R03435, EC 3.1.4.11). Catalysed by phosphatidylinositol phospholipase C, gamma-1: sl (126872934); phosphatidylinositol phospholipase C, beta: 126865967, Plc21C (126867849), 126868924; phosphatidylinositol phospholipase C, epsilon: 126868011.
(4) D-myo-Inositol 1,4,5-trisphosphate <=> 1D-myo-Inositol 1,3,4,5-tetrakisphosphate. ATP + D-myo-Inositol 1,4,5-trisphosphate <=> ADP + 1D-myo-Inositol 1,3,4,5-tetrakisphosphate (R03433, EC 2.7.1.127). Catalysed by 1D-myo-inositol-triphosphate 3-kinase: IP3K2 (126863461), IP3K1 (126864618).

[Inositol phosphate metabolism, Ins(1,3,4,5)P4 => Ins(1,3,4)P3 => myo-inositol (module M00131, complete in this genome)]
(1) 1D-myo-Inositol 1,3,4,5-tetrakisphosphate <=> 1D-myo-Inositol 1,3,4-trisphosphate. 1D-myo-Inositol 1,3,4,5-tetrakisphosphate + H2O <=> 1D-myo-Inositol 1,3,4-trisphosphate + Orthophosphate (R03430, EC 3.1.3.56). Catalysed by inositol polyphosphate 5-phosphatase INPP5A: 5PtaseI (126870625); inositol polyphosphate 5-phosphatase INPP5J/K: 126864991.
(2) 1D-myo-Inositol 1,3,4-trisphosphate <=> D-myo-Inositol 3,4-bisphosphate. 1D-myo-Inositol 1,3,4-trisphosphate + H2O <=> D-myo-Inositol 3,4-bisphosphate + Orthophosphate (R03427, EC 3.1.3.57). Catalysed by inositol polyphosphate 1-phosphatase: Ipp (126864113).
(3) D-myo-Inositol 3,4-bisphosphate <=> 1D-myo-Inositol 3-phosphate. D-myo-Inositol 3,4-bisphosphate + H2O <=> 1D-myo-Inositol 3-phosphate + Orthophosphate (R04372, EC 3.1.3.66). Catalysed by inositol polyphosphate-4-phosphatase: 126869038.
(4) 1D-myo-Inositol 3-phosphate <=> myo-Inositol. 1D-myo-Inositol 3-phosphate + H2O <=> myo-Inositol + Orthophosphate (R01187, EC 3.1.3.25). Catalysed by myo-inositol-1(or 4)-monophosphatase: 126865701, 126865703, 126872396, 126873820.

[Glycosaminoglycan biosynthesis, linkage tetrasaccharide (module M00057, complete in this genome)]
(1) [Protein]-L-serine <=> (Xyl)1 (Ser)1. UDP-D-xylose + [Protein]-L-serine <=> UDP + G00154 (R05925, EC 2.4.2.26). Catalysed by protein xylosyltransferase: oxt (126873356).
(2) (Xyl)1 (Ser)1 <=> (Gal)1 (Xyl)1 (Ser)1. UDP-D-galactose + G00154 <=> UDP + G00155 (R05926, EC 2.4.1.133). Catalysed by xylosylprotein 4-beta-galactosyltransferase: beta4GalT7 (126873742).
(3) (Gal)1 (Xyl)1 (Ser)1 <=> (Gal)2 (Xyl)1 (Ser)1. UDP-D-galactose + G00155 <=> UDP + G00156 (R05927, EC 2.4.1.134). Catalysed by galactosylxylosylprotein 3-beta-galactosyltransferase: beta3GalTII (126874525).
(4) (Gal)2 (Xyl)1 (Ser)1 <=> (Gal)2 (GlcA)1 (Xyl)1 (Ser)1. UDP-D-glucuronate + G00156 <=> UDP + G00157 (R05928, EC 2.4.1.135). Catalysed by galactosylgalactosylxylosylprotein 3-beta-glucuronosyltransferase 3: GlcAT-I (126866769).

[Glycine cleavage system (module M00621, complete in this genome)]
(1) Glycine + Lipoylprotein <=> [Protein]-S8-aminomethyldihydrolipoyllysine + CO2 (R03425, EC 1.4.4.2). Catalysed by glycine cleavage system P protein (glycine dehydrogenase): 126874170.
(2) [Protein]-S8-aminomethyldihydrolipoyllysine + Tetrahydrofolate <=> Dihydrolipoylprotein + 5,10-Methylenetetrahydrofolate + Ammonia (R04125, EC 2.1.2.10). Catalysed by glycine cleavage system T protein (aminomethyltransferase): 126873512.
(3) Dihydrolipoylprotein <=> Lipoylprotein. Dihydrolipoylprotein + NAD+ <=> Lipoylprotein + NADH + H+ (R03815, EC 1.8.1.4). Catalysed by dihydrolipoyl dehydrogenase: 126871134.
(4) From the substrate of step 2: Glycine + Tetrahydrofolate <=> Ammonia + 5,10-Methylenetetrahydrofolate. Glycine + Tetrahydrofolate + NAD+ <=> 5,10-Methylenetetrahydrofolate + Ammonia + CO2 + NADH + H+ (R01221, EC 1.4.1.27). Catalysed by glycine cleavage system P protein (glycine dehydrogenase): 126874170; dihydrolipoyl dehydrogenase: 126871134; glycine cleavage system T protein (aminomethyltransferase): 126873512; glycine cleavage system H protein: ppl (126863729).

[Galactose degradation, Leloir pathway, galactose => alpha-D-glucose-1P (module M00632, complete in this genome)]
(1) D-Galactose <=> alpha-D-Galactose (R10619, EC 5.1.3.3). Catalysed by aldose 1-epimerase: 126863580, 126863678, 126871224.
(2) alpha-D-Galactose <=> alpha-D-Galactose 1-phosphate. ATP + alpha-D-Galactose <=> ADP + alpha-D-Galactose 1-phosphate (R01092, EC 2.7.1.6). Catalysed by galactokinase: 126865471.
(3) alpha-D-Galactose 1-phosphate + UDP-glucose <=> UDP-alpha-D-galactose + D-Glucose 1-phosphate. UDP-glucose + alpha-D-Galactose 1-phosphate <=> D-Glucose 1-phosphate + UDP-alpha-D-galactose (R00955, EC 2.7.7.12). Catalysed by UDPglucose--hexose-1-phosphate uridylyltransferase: Galt (126869381).
(4) UDP-alpha-D-galactose <=> UDP-glucose. UDP-glucose <=> UDP-alpha-D-galactose (R00291, EC 5.1.3.2). Catalysed by UDP-glucose 4-epimerase: 126866374, Gale (126867588).

[Fatty acid biosynthesis, initiation (module M00082, complete in this genome)]
(1) Acetyl-CoA <=> Malonyl-CoA. ATP + Acetyl-CoA + HCO3- <=> ADP + Orthophosphate + Malonyl-CoA (R00742, EC 6.4.1.2). Catalysed by acetyl-CoA carboxylase / biotin carboxylase 1: ACC (126871070).
(2) Malonyl-CoA <=> Malonyl-[acyl-carrier protein]. Malonyl-CoA + Acyl-carrier protein <=> CoA + Malonyl-[acyl-carrier protein] (R01626, EC 2.3.1.39, 2.3.1.85). Catalysed by [acyl-carrier-protein] S-malonyltransferase: beg (126864934); fatty acid synthase, animal type: FASN1, 126873879.
(3) From the substrate of step 1: Acetyl-CoA <=> Acetyl-[acyl-carrier protein]. Acetyl-CoA + Acyl-carrier protein <=> CoA + Acetyl-[acyl-carrier protein] (R01624, EC 2.3.1.85). Catalysed by fatty acid synthase, animal type: FASN1, 126873879.
(4) Acetyl-[acyl-carrier protein] + Malonyl-[acyl-carrier protein] <=> Acetoacetyl-[acp]. Reaction R04355 (FASN1, 126873879, 126864415), as in step 1 of module M00083.

[Triacylglycerol biosynthesis (module M00089, complete in this genome)]
(1) sn-Glycerol 3-phosphate <=> 1-Acyl-sn-glycerol 3-phosphate. sn-Glycerol 3-phosphate + Acyl-CoA <=> 1-Acyl-sn-glycerol 3-phosphate + CoA (R00851, EC 2.3.1.15). Catalysed by glycerol-3-phosphate O-acyltransferase 1/2: mino (126870278); glycerol-3-phosphate O-acyltransferase 3/4: Gpat4 (126870430).
(2) 1-Acyl-sn-glycerol 3-phosphate <=> Phosphatidate. Phosphatidate + CoA <=> 1-Acyl-sn-glycerol 3-phosphate + Acyl-CoA (R02241, EC 2.3.1.51). Catalysed by lysophosphatidate acyltransferase: Agpat1 (126865171); lysocardiolipin and lysophospholipid acyltransferase: 126878365; lysophospholipid acyltransferase 1/2: oys (126878123); lysophosphatidic acid acyltransferase / lysophosphatidylinositol acyltransferase: 126871653.
(3) Phosphatidate <=> 1,2-Diacyl-sn-glycerol. Phosphatidate + H2O <=> 1,2-Diacyl-sn-glycerol + Orthophosphate (R02239, EC 3.1.3.4). Catalysed by phospholipid phosphatase: wun (126864161), 126864979; phosphatidate phosphatase LPIN: Lpin (126866714).
(4) 1,2-Diacyl-sn-glycerol <=> Triacylglycerol. Triacylglycerol + CoA <=> 1,2-Diacyl-sn-glycerol + Acyl-CoA (R02251, EC 2.3.1.20). Catalysed by diacylglycerol O-acyltransferase 1: mdy (126872440).

[UDP-GlcNAc biosynthesis, eukaryotes, Fru-6P => UDP-GlcNAc (module M00892, complete in this genome)]
(1) D-Fructose 6-phosphate <=> D-Glucosamine 6-phosphate. L-Glutamine + D-Fructose 6-phosphate <=> L-Glutamate + D-Glucosamine 6-phosphate (R00768, EC 2.6.1.16). Catalysed by glutamine---fructose-6-phosphate transaminase (isomerizing): 126867298.
(2) D-Glucosamine 6-phosphate <=> N-Acetyl-D-glucosamine 6-phosphate. Acetyl-CoA + D-Glucosamine 6-phosphate <=> CoA + N-Acetyl-D-glucosamine 6-phosphate (R02058, EC 2.3.1.4). Catalysed by glucosamine-phosphate N-acetyltransferase: Gnpnat (126871845).
(3) N-Acetyl-D-glucosamine 6-phosphate <=> N-Acetyl-alpha-D-glucosamine 1-phosphate (R08193, EC 5.4.2.3). Catalysed by phosphoacetylglucosamine mutase: nst (126864975).
(4) N-Acetyl-alpha-D-glucosamine 1-phosphate <=> UDP-N-acetyl-alpha-D-glucosamine. UTP + N-Acetyl-alpha-D-glucosamine 1-phosphate <=> Diphosphate + UDP-N-acetyl-alpha-D-glucosamine (R00416, EC 2.7.7.23). Catalysed by UDP-N-acetylglucosamine/UDP-N-acetylgalactosamine diphosphorylase: mmy (126863636).

[Proline metabolism (module M00972, complete in this genome)]
(1) L-Ornithine <=> L-Glutamate 5-semialdehyde. L-Ornithine + 2-Oxoglutarate <=> L-Glutamate 5-semialdehyde + L-Glutamate (R00667, EC 2.6.1.13). Catalysed by ornithine--oxo-acid transaminase: 126870776, 126870782.
(2) L-Glutamate 5-semialdehyde <=> (S)-1-Pyrroline-5-carboxylate. L-Glutamate 5-semialdehyde <=> (S)-1-Pyrroline-5-carboxylate + H2O (R03314). Non-enzymatic.
(3) (S)-1-Pyrroline-5-carboxylate <=> L-Proline. L-Proline + NAD+ <=> (S)-1-Pyrroline-5-carboxylate + NADH + H+ (R01248, EC 1.5.1.2). Catalysed by pyrroline-5-carboxylate reductase: P5cr (126867915), 126871377, 126871379. Alternatively: L-Proline + NADP+ <=> (S)-1-Pyrroline-5-carboxylate + NADPH + H+ (R01251, EC 1.5.1.2). Catalysed by pyrroline-5-carboxylate reductase: P5cr, 126871377, 126871379.
(4) L-Proline <=> (S)-1-Pyrroline-5-carboxylate. L-Proline + Quinone <=> (S)-1-Pyrroline-5-carboxylate + Hydroquinone (R01253, EC 1.5.5.2). Catalysed by proline dehydrogenase: slgA (126867765).

[GPI-anchor remodeling (module M00983, complete in this genome)]
(1) C22970 <=> C22971. C22970 + H2O <=> C22971 + Hexadecanoic acid (R13398, EC 3.-.-.-). Catalysed by GPI inositol-deacylase: PGAP1 (126870719).
(2) C22971 <=> C22963. C22971 + H2O <=> C22963 + Ethanolamine phosphate (R13399, EC 3.1.-.-). Catalysed by ethanolamine phosphate phosphodiesterase: PGAP5 (126864231).
(3) C22963 <=> C22964. C22963 + H2O <=> C22964 + Unsaturated fatty acid (R13394, EC 3.1.1.-). Catalysed by post-GPI attachment to proteins factor 3: PGAP3 (126870917).
(4) C22964 <=> C22965. C22964 + Stearoyl-CoA <=> C22965 + CoA (R13396, EC 2.3.1.-). Catalysed by post-GPI attachment to proteins factor 2: 126867260, 126867815.

[Serine biosynthesis, glycerate-3P => serine (module M00020, complete in this genome)]
(1) 3-Phospho-D-glycerate <=> 3-Phosphonooxypyruvate. 3-Phospho-D-glycerate + NAD+ <=> 3-Phosphonooxypyruvate + NADH + H+ (R01513, EC 1.1.1.95). Catalysed by D-3-phosphoglycerate dehydrogenase / 2-oxoglutarate reductase: 126874242.
(2) 3-Phosphonooxypyruvate <=> O-Phospho-L-serine. O-Phospho-L-serine + 2-Oxoglutarate <=> 3-Phosphonooxypyruvate + L-Glutamate (R04173, EC 2.6.1.52). Catalysed by phosphoserine aminotransferase: 126867865.
(3) O-Phospho-L-serine <=> L-Serine. O-Phospho-L-serine + H2O <=> L-Serine + Orthophosphate (R00582, EC 3.1.3.3). Catalysed by phosphoserine phosphatase: aay (126869716).

[GABA (gamma-Aminobutyrate) shunt (module M00027, complete in this genome)]
(1) L-Glutamate <=> 4-Aminobutanoate. L-Glutamate <=> 4-Aminobutanoate + CO2 (R00261, EC 4.1.1.15). Catalysed by glutamate decarboxylase: Gad1 (126872321).
(2) 4-Aminobutanoate <=> Succinate semialdehyde. 4-Aminobutanoate + 2-Oxoglutarate <=> Succinate semialdehyde + L-Glutamate (R01648, EC 2.6.1.19). Catalysed by 4-aminobutyrate aminotransferase / (S)-3-amino-2-methylpropionate transaminase: 126865341, Gabat (126865575).
(3) Succinate semialdehyde <=> Succinate. Succinate semialdehyde + NAD+ + H2O <=> Succinate + NADH + H+ (R00713, EC 1.2.1.24). Catalysed by succinate-semialdehyde dehydrogenase: Ssadh (126867046).

[C10-C20 isoprenoid biosynthesis, non-plant eukaryotes (module M00367, complete in this genome)]
(1) Dimethylallyl diphosphate + Isopentenyl diphosphate <=> Geranyl diphosphate. Dimethylallyl diphosphate + Isopentenyl diphosphate <=> Diphosphate + Geranyl diphosphate (R01658, EC 2.5.1.1). Catalysed by farnesyl diphosphate synthase: Fpps (126864033); geranylgeranyl diphosphate synthase, type III: qm (126866687).
(2) Geranyl diphosphate + Isopentenyl diphosphate <=> trans,trans-Farnesyl diphosphate. Geranyl diphosphate + Isopentenyl diphosphate <=> Diphosphate + trans,trans-Farnesyl diphosphate (R02003, EC 2.5.1.10). Catalysed by farnesyl diphosphate synthase: Fpps; geranylgeranyl diphosphate synthase, type III: qm.
(3) trans,trans-Farnesyl diphosphate + Isopentenyl diphosphate <=> Geranylgeranyl diphosphate. trans,trans-Farnesyl diphosphate + Isopentenyl diphosphate <=> Diphosphate + Geranylgeranyl diphosphate (R02061, EC 2.5.1.29). Catalysed by geranylgeranyl diphosphate synthase, type III: qm.

[Inositol phosphate metabolism, Ins(1,3,4)P3 => phytate (module M00132, complete in this genome)]
(1) 1D-myo-Inositol 1,3,4-trisphosphate <=> 1D-myo-Inositol 1,3,4,6-tetrakisphosphate. ATP + 1D-myo-Inositol 1,3,4-trisphosphate <=> ADP + 1D-myo-Inositol 1,3,4,6-tetrakisphosphate (R03429, EC 2.7.1.159). Catalysed by inositol-1,3,4-trisphosphate 5/6-kinase / inositol-tetrakisphosphate 1-kinase: 126866653.
(2) 1D-myo-Inositol 1,3,4,6-tetrakisphosphate <=> 1D-myo-Inositol 1,3,4,5,6-pentakisphosphate. ATP + 1D-myo-Inositol 1,3,4,6-tetrakisphosphate <=> ADP + 1D-myo-Inositol 1,3,4,5,6-pentakisphosphate (R03478, EC 2.7.1.140). Catalysed by inositol-polyphosphate multikinase: Ipk2 (126864416).
(3) 1D-myo-Inositol 1,3,4,5,6-pentakisphosphate <=> Phytic acid. Phytic acid + ADP <=> 1D-myo-Inositol 1,3,4,5,6-pentakisphosphate + ATP (R05202, EC 2.7.1.158). Catalysed by inositol-pentakisphosphate 2-kinase: Ipk1 (126868615).

[Glycosaminoglycan biosynthesis, heparan sulfate backbone (module M00059, complete in this genome)]
(1) (Gal)2 (GlcA)1 (Xyl)1 (Ser)1 <=> (Gal)2 (GlcA)1 (GlcNAc)1 (Xyl)1 (Ser)1. UDP-N-acetyl-D-glucosamine + G00157 <=> UDP + G00162 (R05930, EC 2.4.1.223). Catalysed by alpha-1,4-N-acetylglucosaminyltransferase EXTL3: botv (126866330).
(2) (Gal)2 (GlcA)1 (GlcNAc)1 (Xyl)1 (Ser)1 <=> (Gal)2 (GlcA)2 (GlcNAc)1 (Xyl)1 (Ser)1. UDP-D-glucuronate + G00162 <=> UDP + G00163 (R05935, EC 2.4.1.225). Catalysed by glucuronyl/N-acetylglucosaminyl transferase EXT1: ttv (126866545); glucuronyl/N-acetylglucosaminyl transferase EXT2: sotv (126875259).
(3) (Gal)2 (GlcA)2 (GlcNAc)1 (Xyl)1 (Ser)1 <=> (Gal)2 (GlcA)2 (GlcNAc)2 (Xyl)1 (Ser)1. UDP-N-acetyl-D-glucosamine + G00163 <=> UDP + G00164 (R05936, EC 2.4.1.224). Catalysed by alpha-1,4-N-acetylglucosaminyltransferase EXTL3: botv.

[Proline biosynthesis, glutamate => proline (module M00015, complete in this genome)]
(1) L-Glutamate <=> L-Glutamyl 5-phosphate. ATP + L-Glutamate <=> ADP + L-Glutamyl 5-phosphate (R00239, EC 2.7.2.11). Catalysed by delta-1-pyrroline-5-carboxylate synthetase: P5CS (126869127).
(2) L-Glutamyl 5-phosphate <=> L-Glutamate 5-semialdehyde. L-Glutamate 5-semialdehyde + Orthophosphate + NADP+ <=> L-Glutamyl 5-phosphate + NADPH + H+ (R03313, EC 1.2.1.41). Catalysed by delta-1-pyrroline-5-carboxylate synthetase: P5CS.
(3) L-Glutamate 5-semialdehyde <=> (S)-1-Pyrroline-5-carboxylate. L-Glutamate 5-semialdehyde <=> (S)-1-Pyrroline-5-carboxylate + H2O (R03314). Non-enzymatic.
(4) (S)-1-Pyrroline-5-carboxylate <=> L-Proline. Reaction R01251 (P5cr, 126871377, 126871379), as in step 3 of module M00972.

[Acylglycerol degradation (module M00098, complete in this genome)]
(1) Triacylglycerol <=> 1,2-Diacyl-sn-glycerol. Triacylglycerol + H2O <=> 1,2-Diacyl-sn-glycerol + Fatty acid (R02250, EC 3.1.1.3). Catalysed by bile salt-stimulated lipase: Est-6 (126864432), 126864568; pancreatic triacylglycerol lipase: 126874181, 126874298, 126874835, 126878322; patatin-like phospholipase domain-containing protein 2: bmm (126878181).
(2) 1,2-Diacyl-sn-glycerol <=> 1-Acylglycerol. 1,2-Diacyl-sn-glycerol + H2O <=> 1-Acylglycerol + Fatty acid (R02687, EC 3.1.1.3). Catalysed by bile salt-stimulated lipase: Est-6, 126864568; pancreatic triacylglycerol lipase: 126874181, 126874298, 126874835, 126878322; patatin-like phospholipase domain-containing protein 2: bmm.
(3) 1-Acylglycerol <=> Glycerol. 1-Acylglycerol + H2O <=> Glycerol + Fatty acid (R01351, EC 3.1.1.23). Catalysed by abhydrolase domain-containing protein 16A: 126864262.

[UDP-Glc biosynthesis, Glc => UDP-Glc (module M00549, complete in this genome)]
(1) alpha-D-Glucose <=> alpha-D-Glucose 6-phosphate. Reaction R01786 (126867611, Hex-A), as in step 1 of module M00001.
(2) alpha-D-Glucose 6-phosphate <=> D-Glucose 1-phosphate. D-Glucose 1-phosphate <=> alpha-D-Glucose 6-phosphate (R00959, EC 5.4.2.2). Catalysed by phosphoglucomutase: Pgm1 (126870056); phosphoglucomutase / phosphopentomutase: Pgm2a (126869258).
(3) D-Glucose 1-phosphate <=> UDP-glucose. UTP + D-Glucose 1-phosphate <=> Diphosphate + UDP-glucose (R00289, EC 2.7.7.9). Catalysed by UTP--glucose-1-phosphate uridylyltransferase: UGP (126874391).

[Phosphatidylcholine (PC) biosynthesis, choline => PC (module M00090, complete in this genome)]
(1) Choline <=> Choline phosphate. ATP + Choline <=> ADP + Choline phosphate (R01021, EC 2.7.1.32). Catalysed by choline/ethanolamine kinase: 126871220.
(2) Choline phosphate <=> CDP-choline. CTP + Choline phosphate <=> Diphosphate + CDP-choline (R01890, EC 2.7.7.15). Catalysed by choline-phosphate cytidylyltransferase: 126874940.
(3) CDP-choline <=> Phosphatidylcholine. CDP-choline + 1,2-Diacyl-sn-glycerol <=> CMP + Phosphatidylcholine (R01321, EC 2.7.8.2). Catalysed by choline/ethanolamine phosphotransferase: bbc (126870070).

[Phosphatidylethanolamine (PE) biosynthesis, ethanolamine => PE (module M00092, complete in this genome)]
(1) Ethanolamine <=> Ethanolamine phosphate. ATP + Ethanolamine <=> ADP + Ethanolamine phosphate (R01468, EC 2.7.1.82). Catalysed by ethanolamine kinase: eas (126875095); choline/ethanolamine kinase: 126871220.
(2) Ethanolamine phosphate <=> CDP-ethanolamine. CTP + Ethanolamine phosphate <=> Diphosphate + CDP-ethanolamine (R02038, EC 2.7.7.14). Catalysed by ethanolamine-phosphate cytidylyltransferase: Pect (126872830).
(3) CDP-ethanolamine <=> Phosphatidylethanolamine. CDP-ethanolamine + 1,2-Diacyl-sn-glycerol <=> CMP + Phosphatidylethanolamine (R02057, EC 2.7.8.1). Catalysed by ethanolaminephosphotransferase: 126874597; choline/ethanolamine phosphotransferase: bbc.

[Molting hormone biosynthesis, insects, 2,22,25-trideoxyecdysone => ecdysone => 20-hydroxyecdysone (module M01013, complete in this genome)]
(1) 2,22,25-Trideoxyecdysone <=> 2,22-Dideoxyecdysone (R08133, EC 1.14.-.-). Catalysed by ecdysteroid 25-hydroxylase: phtm (126872495).
(2) 2,22-Dideoxyecdysone <=> 2-Deoxyecdysone. 2,22-Dideoxyecdysone + Oxygen + 2 Reduced adrenal ferredoxin + 2 H+ <=> 2-Deoxyecdysone + 2 Oxidized adrenal ferredoxin + H2O (R08134, EC 1.14.15.44). Catalysed by 3-dehydro-2,22-dideoxyecdysone 22-hydroxylase: dib (126872654).
(3) 2-Deoxyecdysone <=> Ecdysone (R08135, EC 1.14.-.-). Catalysed by ecdysteroid 2-hydroxylase: sad (126865198).
(4) Ecdysone <=> 20-Hydroxyecdysone. Ecdysone + Reduced acceptor + Oxygen <=> 20-Hydroxyecdysone + Acceptor + H2O (R02374, EC 1.14.99.22). Catalysed by ecdysone 20-monooxygenase: shd (126871539).

[GDP-Man biosynthesis, Man => GDP-Man (module M01015, complete in this genome)]
(1) D-Mannose <=> D-Mannose 6-phosphate. ATP + D-Mannose <=> ADP + D-Mannose 6-phosphate (R01326, EC 2.7.1.1). Catalysed by hexokinase: 126867611, Hex-A.
(2) D-Mannose 6-phosphate <=> D-Mannose 1-phosphate (R01818, EC 5.4.2.8). Catalysed by phosphomannomutase: Pmm2 (126864164).
(3) D-Mannose 1-phosphate <=> GDP-mannose. GTP + D-Mannose 1-phosphate <=> Diphosphate + GDP-mannose (R00885, EC 2.7.7.13). Catalysed by mannose-1-phosphate guanylyltransferase: Gmppb (126863645), Gmppa (126873139).

[Polyamine biosynthesis, arginine => ornithine => putrescine (module M00134, complete in this genome)]
(1) L-Arginine <=> L-Ornithine. L-Arginine + H2O <=> L-Ornithine + Urea (R00551, EC 3.5.3.1). Catalysed by arginase: arg (126866530).
(2) L-Ornithine <=> Putrescine. L-Ornithine <=> Putrescine + CO2 (R00670, EC 4.1.1.17). Catalysed by ornithine decarboxylase: 126878276, 126878279.

[Glutathione biosynthesis, glutamate => glutathione (module M00118, complete in this genome)]
(1) L-Glutamate <=> gamma-L-Glutamyl-L-cysteine. ATP + L-Glutamate + L-Cysteine <=> ADP + Orthophosphate + gamma-L-Glutamyl-L-cysteine (R00894, EC 6.3.2.2). Catalysed by glutamate---cysteine ligase catalytic subunit: Gclc (126867010); glutamate---cysteine ligase regulatory subunit: Gclm (126878280).
(2) gamma-L-Glutamyl-L-cysteine <=> Glutathione. ATP + gamma-L-Glutamyl-L-cysteine + Glycine <=> ADP + Orthophosphate + Glutathione (R00497, EC 6.3.2.3). Catalysed by glutathione synthase: 126868047, 126877567.

[Sphingosine degradation (module M00100, complete in this genome)]
(1) Sphingosine <=> Sphingosine 1-phosphate. Sphingosine + ATP <=> Sphingosine 1-phosphate + ADP (R01926, EC 2.7.1.91). Catalysed by sphingosine kinase: Sk2 (126868696).
(2) Sphingosine 1-phosphate <=> Ethanolamine phosphate. Sphingosine 1-phosphate <=> Ethanolamine phosphate + Hexadecenal (R06516, EC 4.1.2.27). Catalysed by sphinganine-1-phosphate aldolase: Sply (126870593).

[Glycogen degradation, glycogen => glucose-6P (module M00855, complete in this genome)]
(1) Starch <=> D-Glucose 1-phosphate. Starch + Orthophosphate <=> Amylose + D-Glucose 1-phosphate (R02111, EC 2.4.1.1). Catalysed by glycogen phosphorylase: Glyp (126865744); glycogen debranching enzyme: 126871330.
(2) D-Glucose 1-phosphate <=> D-Glucose 6-phosphate (R08639, EC 5.4.2.2). Catalysed by phosphoglucomutase: Pgm1.

[GDP-L-Fuc biosynthesis, GDP-Man => GDP-L-Fuc (module M01016, complete in this genome)]
(1) GDP-mannose <=> GDP-4-dehydro-6-deoxy-D-mannose. GDP-mannose <=> GDP-4-dehydro-6-deoxy-D-mannose + H2O (R00888, EC 4.2.1.47). Catalysed by GDPmannose 4,6-dehydratase: Gmd (126867652).
(2) GDP-4-dehydro-6-deoxy-D-mannose <=> GDP-L-fucose. GDP-L-fucose + NADP+ <=> GDP-4-dehydro-6-deoxy-D-mannose + NADPH + H+ (R05692, EC 1.1.1.271). Catalysed by GDP-L-fucose synthase: Gmer (126870845).

[Lysine degradation, lysine => saccharopine => acetoacetyl-CoA (module M00032, partly present)]
(1) L-Lysine <=> N6-(L-1,3-Dicarboxypropyl)-L-lysine. N6-(L-1,3-Dicarboxypropyl)-L-lysine + NADP+ + H2O <=> L-Lysine + 2-Oxoglutarate + NADPH + H+ (R00716, EC 1.5.1.8). Catalysed by alpha-aminoadipic semialdehyde synthase: LKRSDH (126866851).
(2) N6-(L-1,3-Dicarboxypropyl)-L-lysine <=> L-2-Aminoadipate 6-semialdehyde. N6-(L-1,3-Dicarboxypropyl)-L-lysine + NAD+ + H2O <=> L-Glutamate + L-2-Aminoadipate 6-semialdehyde + NADH + H+ (R02313, EC 1.5.1.9). Catalysed by alpha-aminoadipic semialdehyde synthase: LKRSDH.
(3) L-2-Aminoadipate 6-semialdehyde <=> L-2-Aminoadipate. L-2-Aminoadipate 6-semialdehyde + NAD+ + H2O <=> L-2-Aminoadipate + NADH + H+ (R03102, EC 1.2.1.31). Catalysed by aldehyde dehydrogenase family 7 member A1: Aldh7A1 (126865816). Alternatively: L-2-Aminoadipate 6-semialdehyde + NADP+ + H2O <=> L-2-Aminoadipate + NADPH + H+ (R03103, EC 1.2.1.31). Catalysed by aldehyde dehydrogenase family 7 member A1: Aldh7A1.
(4) L-2-Aminoadipate <=> 2-Oxoadipate. L-2-Aminoadipate + 2-Oxoglutarate <=> 2-Oxoadipate + L-Glutamate (R01939, EC 2.6.1.39). Catalysed by kynurenine/2-aminoadipate aminotransferase: 126869707, 126871858.
